4-hydroxybenzoate biosynthesis III (plants) in an organism or community that the file does not name
Subsystem of filtered-Reactions.tbl (DriesClose/Validation-PaRMMoSaHN), a genome-scale metabolic model of an organism or community that the file does not name. It holds 20 reactions and 2 genes.

1. Succinyl-CoA:acetyl-CoA C-acyltransferase (rxn00598_c0), EC 2.3.1.9, 2.3.1.16
   CoA + 3-Oxoadipyl-CoA => Acetyl-CoA + Succinyl-CoA  (cytosol)
   Genes: MAHDIM_08525 or MAHDIM_10125
   KEGG R00829; MetaNetX MNXR94967

2. acetyl-CoA:propanoyl-CoA 2-C-acetyltransferase (rxn00676_c0), EC 2.3.1.9, 2.3.1.16
   Acetyl-CoA + Propionyl-CoA <=> CoA + 2-Methylacetoacetyl-CoA  (cytosol)
   Genes: MAHDIM_08525 or MAHDIM_10125
   KEGG R00927; MetaNetX MNXR95195

3. butanoyl-CoA:acetyl-CoA C-butanoyltransferase (rxn00874_c0), EC 2.3.1.9, 2.3.1.16
   Acetyl-CoA + Butyryl-CoA <=> CoA + 3-Oxohexanoyl-CoA  (cytosol)
   Genes: MAHDIM_08525 or MAHDIM_10125
   KEGG R01177; MetaNetX MNXR95196

4. Octanoyl-CoA:acetyl-CoA C-acyltransferase (rxn02680_c0), EC 2.3.1.9, 2.3.1.16
   Acetyl-CoA + Octanoyl-CoA <=> CoA + 3-Oxodecanoyl-CoA  (cytosol)
   Genes: MAHDIM_08525 or MAHDIM_10125
   KEGG R03778; MetaNetX MNXR95198

5. myristoyl-CoA:acetylCoA C-myristoyltransferase (rxn02804_c0), EC 2.3.1.9, 2.3.1.16
   Acetyl-CoA + Myristoyl-CoA <=> CoA + 3-Oxopalmitoyl-CoA  (cytosol)
   Genes: MAHDIM_08525 or MAHDIM_10125
   KEGG R03991; MetaNetX MNXR95203

6. Decanoyl-CoA:acetyl-CoA C-acyltransferase (rxn03243_c0), EC 2.3.1.9, 2.3.1.16
   Acetyl-CoA + Decanoyl-CoA <=> CoA + 3-Oxododecanoyl-CoA  (cytosol)
   Genes: MAHDIM_08525 or MAHDIM_10125
   KEGG R04742; MetaNetX MNXR95200

7. Hexanoyl-CoA:acetyl-CoA C-acyltransferase (rxn03248_c0), EC 2.3.1.9, 2.3.1.16
   Acetyl-CoA + Hexanoyl-CoA <=> CoA + 3-Oxooctanoyl-CoA  (cytosol)
   Genes: MAHDIM_08525 or MAHDIM_10125
   KEGG R04747; MetaNetX MNXR109092

8. rxn03796 (rxn03796_c0), EC 2.3.1.9, 2.3.1.16
   CoA + Benzoyl acetyl-CoA <=> H+ + Acetyl-CoA + Benzoyl-CoA  (cytosol)
   Genes: MAHDIM_08525 or MAHDIM_10125
   KEGG R05506; MetaNetX MNXR109642

9. Acyl-CoA:acetyl-CoA C-acyltransferase (rxn05831_c0), EC 2.3.1.9, 2.3.1.16
   Acetyl-CoA + Acyl-CoA <=> CoA + 3-Oxoacyl-CoA  (cytosol)
   Genes: MAHDIM_08525 or MAHDIM_10125
   KEGG R00391; MetaNetX MNXR100928

10. Lauroyl-CoA:acetyl-CoA C-acyltransferase (rxn06510_c0), EC 2.3.1.9, 2.3.1.16
   Acetyl-CoA + Lauroyl-CoA <=> CoA + 3-Oxotetradecanoyl-CoA  (cytosol)
   Genes: MAHDIM_08525 or MAHDIM_10125
   KEGG R03858; MetaNetX MNXR95201

11. rxn07681 (rxn07681_c0), EC 2.3.1.9, 2.3.1.16
   Acetyl-CoA + OPC6-CoA <=> CoA + 3-Oxo-OPC8-CoA  (cytosol)
   Genes: MAHDIM_08525 or MAHDIM_10125
   KEGG R07891; MetaNetX MNXR111474

12. rxn07685 (rxn07685_c0), EC 2.3.1.9, 2.3.1.16
   Acetyl-CoA + OPC4-CoA <=> CoA + 3-Oxo-OPC6-CoA  (cytosol)
   Genes: MAHDIM_08525 or MAHDIM_10125
   KEGG R07895; MetaNetX MNXR111478

13. rxn07689 (rxn07689_c0), EC 2.3.1.9, 2.3.1.16
   Acetyl-CoA + (+)-7-Isojasmonic acid CoA <=> CoA + 3-Oxo-OPC4-CoA  (cytosol)
   Genes: MAHDIM_08525 or MAHDIM_10125
   KEGG R07899; MetaNetX MNXR111482

14. rxn07727 (rxn07727_c0), EC 2.3.1.9, 2.3.1.16
   Acetyl-CoA + (4Z,7Z,10Z,13Z,16Z,19Z)-Docosahexaenoyl-CoA <=> CoA + (6Z,9Z,12Z,15Z,18Z,21Z)-3-Oxotetracosahexa-6,9,12,15,18,21-enoyl-CoA  (cytosol)
   Genes: MAHDIM_08525 or MAHDIM_10125
   KEGG R07937; MetaNetX MNXR111520

15. rxn07743 (rxn07743_c0), EC 2.3.1.9, 2.3.1.16
   Acetyl-CoA + (4Z,7Z,10Z,13Z,16Z)-Docosapentaenoyl-CoA <=> CoA + (6Z,9Z,12Z,15Z,18Z)-3-Oxotetracosapenta-6,9,12,15,18-enoyl-CoA  (cytosol)
   Genes: MAHDIM_08525 or MAHDIM_10125
   KEGG R07953; MetaNetX MNXR111536

16. 7-methyl-3-oxo-6-octenoyl-CoA:acetyl-CoA C-acyltransferase (rxn07880_c0), EC 2.3.1.9, 2.3.1.16
   CoA + 7-Methyl-3-oxo-6-octenoyl-CoA <=> Acetyl-CoA + 5-Methylhex-4-enoyl-CoA  (cytosol)
   Genes: MAHDIM_08525 or MAHDIM_10125
   KEGG R08091; MetaNetX MNXR111670

17. 3-methylcrotonyl-CoA:acetyl-CoA C-acyltransferase (rxn07884_c0), EC 2.3.1.9, 2.3.1.16
   CoA + 5-Methyl-3-oxo-4-hexenoyl-CoA <=> H+ + Acetyl-CoA + Dimethylacryloyl-CoA  (cytosol)
   Genes: MAHDIM_08525 or MAHDIM_10125
   KEGG R08095; MetaNetX MNXR111674

18. Ferulate:CoA ligase (AMP-forming) (rxn01571_c0), EC 6.2.1.34
   ATP + CoA + Ferulate => PPi + H+ + AMP + Feruloyl-CoA  (cytosol)
   KEGG R02194; MetaNetX MNXR99582

19. acetyl-CoA C-acyltransferase, putative / 3-ketoacyl-CoA thiolase, putative (rxn03288_c0), EC 2.3.1.9, 2.3.1.16
   CoA + 3alpha,7alpha-Dihydroxy-5beta-24-oxocholestanoyl-CoA => Propionyl-CoA + Chenodeoxyglycocholoyl-CoA  (cytosol)
   Genes: MAHDIM_08525 or MAHDIM_10125

20. 3-ketoacyl-CoA thiolase (rxn08767_c0), EC 2.3.1.9, 2.3.1.16
   CoA + 3-Oxostearoyl-CoA => H+ + Acetyl-CoA + Palmitoyl-CoA  (cytosol)
   Genes: MAHDIM_08525 or MAHDIM_10125